De Novo Triacylglycerol Biosynthesis TG(a-21:0/i-15:0/a-25:0) (SMP0038490, PW039394)

Organism: Homo sapiens
Category: Metabolic

Reactions and transport
1. NADH + Dihydroxyacetone phosphate + Hydrogen Ion => NAD + Glycerol 3-phosphate; catalysed by Glycerol-3-phosphate dehydrogenase [NAD(+)], cytoplasmic (GPD1)
2. Anteisoheneicosanoyl-CoA + Glycerol 3-phosphate => Coenzyme A + LPA(a-21:0/0:0); catalysed by Glycerol-3-phosphate acyltransferase 1, mitochondrial (GPAM)
3. Isopentadecanoyl-CoA + LPA(a-21:0/0:0) => Coenzyme A + PA(a-21:0/i-15:0); catalysed by 1-acyl-sn-glycerol-3-phosphate acyltransferase alpha (AGPAT1)
4. PA(a-21:0/i-15:0) + Water => DG(a-21:0/i-15:0/0:0) + Phosphate; catalysed by Phosphatidate phosphatase LPIN1 (LPIN1)
5. Anteisopentacosanoyl-CoA + DG(a-21:0/i-15:0/0:0) => Coenzyme A + TG(a-21:0/i-15:0/a-25:0); catalysed by Diacylglycerol O-acyltransferase 1 (DGAT1)

Linked pathways
Glycolysis via Dihydroxyacetone phosphate

Proteins
Glycerol-3-phosphate acyltransferase 1, mitochondrial (GPAM, Q9HCL2); Glycerol-3-phosphate dehydrogenase [NAD(+)], cytoplasmic (GPD1, P21695); 1-acyl-sn-glycerol-3-phosphate acyltransferase alpha (AGPAT1, Q99943); Diacylglycerol O-acyltransferase 1 (DGAT1, O75907); Phosphatidate phosphatase LPIN1 (LPIN1, Q14693)

Metabolites
Anteisoheneicosanoyl-CoA; Anteisopentacosanoyl-CoA; Coenzyme A; DG(a-21:0/i-15:0/0:0); Dihydroxyacetone phosphate; Glycerol 3-phosphate; Hydrogen Ion; Isopentadecanoyl-CoA; LPA(a-21:0/0:0); NAD; NADH; PA(a-21:0/i-15:0); Phosphate; TG(a-21:0/i-15:0/a-25:0); Water

Summary
A triglyceride (TG, triacylglycerol, TAG, or triacylglyceride) is an ester derived from glycerol and three fatty acids. Triglycerides are the main constituents of body fat in humans and other animals, as well as vegetable fat. They are also present in the blood to enable the bidirectional transference of adipose fat and blood glucose from the liver, and are a major component of human skin oils. (Wikipedia) De novo biosynthesis of triglycerides is also known as the phosphatidic acid pathway, and it is mainly associated with the liver and adipose tissue. All membrane-localized enzymes are coloured dark green in the image. First, dihydroxyacetone phosphate (or glycerone phosphate) from glycolysis is used by the cytosolic enzyme glycerol-3-phosphate dehydrogenase [NAD(+)] to synthesize sn-glycerol 3-phosphate. Second, the mitochondrial outer membrane enzyme glycerol-3-phosphate acyltransferase esterifies an acyl-group to the sn-1 position of sn-glycerol 3-phosphate to form 1-acyl-sn-glycerol 3-phosphate (lysophosphatidic acid or LPA). The next three steps are localized to the endoplasmic reticulum membrane. The enzyme 1-acyl-sn-glycerol-3-phosphate acyltransferase converts LPA into phosphatidic acid (1,2-diacyl-sn-glycerol 3-phosphate) by esterifying an acyl-group to the sn-2 position of the glycerol backbone. Next, magnesium-dependent phosphatidate phosphatase catalyzes the conversion of phosphatidic acid into diacylglycerol. Last, the enzyme diacylglycerol O-acyltransferase synthesizes triacylglycerol from diacylglycerol and a fatty acyl-CoA.

References
PMID 18238778, PMID 21873652, PMID 16214399, PMID 8944226, PMID 24549054, PMID 7772607, PMID 14702039, PMID 17974005